Fatty acid biosynthesis in Pseudomonas putida
Subsystem of 303.754 (emmamglass/ProbioticsAndWomensHealth), a genome-scale metabolic model of Pseudomonas putida. It holds 36 reactions and 46 genes.
The model file names no subsystems; reactions are grouped by the subsystem or pathway that their identifiers have in BiGG, VMH, KEGG or MetaCyc, so a group may be only a fragment of its pathway.
Identifiers like bli:BL03119 are KEGG genes, often of other species, which seem to stand in for this genome's matching genes.

- R-3-hydroxypalmitoyl-acyl-carrierprotein- + NADP + 2 H+ ⇌ 3-oxohexadecanoyl-acp + NADPH in the cytosol. (3R)-3-Hydroxypalmitoyl-[acyl-carrier-protein]:NADP+ oxidoreductase (EC 1.1.1.100, 2.3.1.85, 2.3.1.86), encoded by bli:BL03119 or bsd:BLASA_2571 or acit:HPK19_04135 or pvc:G3341_09035 or ppu:PP_1914 or amag:I533_04885 or idi:CWC33_10415 or pmq:PM3016_3898 or pre:PCA10_35180 or dwd:DSCW_59060 or ppuh:B479_12060 or pfib:PI93_003135 or ppuh:B479_07205 or mvc:MSVAZ_2437 or mrd:Mrad2831_0334 or ppuh:B479_03415 or pagh:NIES204_35430 or bts:Btus_0756 or thet:F1847_01145 or mrm:A7982_02033.
- Myristoyl-ACP + Malonyl-acyl-carrierprotein- ⇌ CO2 + 3-oxohexadecanoyl-acp + ACP in the cytosol. 3-oxoacyl-[acyl-carrier-protein] synthase (EC 2.3.1.179, 2.3.1.180, 2.3.1.41), encoded by lpav:PLANPX_0039 or ppuh:B479_07490 or ppuh:B479_12045 or ppt:PPS_3574 or snr:SNOUR_18690 or ppuh:B479_12050.
- Malonyl-CoA + H+ + ACP ⇌ Malonyl-acyl-carrierprotein- + CoA in the cytosol. FabD (EC 2.3.1.39, 2.3.1.85, 2.3.1.86), encoded by pmon:X969_05695 or ppuh:B479_14760.
- Butyryl-ACP + Malonyl-acyl-carrierprotein- ⇌ CO2 + 3-Oxohexanoyl-[acp] + ACP in the cytosol. 3-oxo-hexanoyl-[acyl-carrier protein] synthase (EC 2.3.1.179, 2.3.1.180, 2.3.1.41), encoded by lpav:PLANPX_0039 or ppuh:B479_07490 or ppuh:B479_12045 or ppt:PPS_3574 or snr:SNOUR_18690 or ppuh:B479_12050.
- D-3-Hydroxyhexanoyl-[acp] + NADP ⇌ 3-Oxohexanoyl-[acp] + NADPH in the cytosol. 3-Hydroxyhexanoyl-[Acyl-Carrier Protein] Reductase (EC 1.1.1.100, 2.3.1.85, 2.3.1.86), encoded by bli:BL03119 or bsd:BLASA_2571 or acit:HPK19_04135 or pvc:G3341_09035 or ppu:PP_1914 or amag:I533_04885 or idi:CWC33_10415 or pmq:PM3016_3898 or pre:PCA10_35180 or dwd:DSCW_59060 or ppuh:B479_12060 or pfib:PI93_003135 or ppuh:B479_07205 or mvc:MSVAZ_2437 or mrd:Mrad2831_0334 or ppuh:B479_03415 or pagh:NIES204_35430 or bts:Btus_0756 or thet:F1847_01145 or mrm:A7982_02033.
- Octanoyl-ACP + Malonyl-acyl-carrierprotein- ⇌ CO2 + 3-oxodecanoyl-acp + ACP in the cytosol. 3-oxo-decanoyl-[acyl-carrier protein] synthase (EC 2.3.1.179, 2.3.1.180, 2.3.1.41), encoded by lpav:PLANPX_0039 or ppuh:B479_07490 or ppuh:B479_12045 or ppt:PPS_3574 or snr:SNOUR_18690 or ppuh:B479_12050.
- (R)-3-Hydroxydecanoyl-[acyl-carrier protein] + NADP ⇌ 3-oxodecanoyl-acp + NADPH + H+ in the cytosol. (3R)-3-Hydroxydecanoyl-[acyl-carrier-protein]:NADP+ oxidoreductase (EC 1.1.1.100, 2.3.1.85, 2.3.1.86), encoded by bli:BL03119 or bsd:BLASA_2571 or acit:HPK19_04135 or pvc:G3341_09035 or ppu:PP_1914 or amag:I533_04885 or idi:CWC33_10415 or pmq:PM3016_3898 or pre:PCA10_35180 or dwd:DSCW_59060 or ppuh:B479_12060 or pfib:PI93_003135 or ppuh:B479_07205 or mvc:MSVAZ_2437 or mrd:Mrad2831_0334 or ppuh:B479_03415 or pagh:NIES204_35430 or bts:Btus_0756 or thet:F1847_01145 or mrm:A7982_02033.
- Dodecanoyl-ACP + Malonyl-acyl-carrierprotein- ⇌ CO2 + 3-oxotetradecanoyl-acp + ACP in the cytosol. Beta-Ketoacyl-Acp Synthetase (EC 2.3.1.179, 2.3.1.180, 2.3.1.41), encoded by lpav:PLANPX_0039 or ppuh:B479_07490 or ppuh:B479_12045 or ppt:PPS_3574 or snr:SNOUR_18690 or ppuh:B479_12050.
- NADP + HMA ⇌ 3-oxotetradecanoyl-acp + NADPH in the cytosol. 3-Oxo-Meristoyl-[Acyl-Carrier Protein] Reductase (EC 1.1.1.100, 2.3.1.85, 2.3.1.86), encoded by bli:BL03119 or bsd:BLASA_2571 or acit:HPK19_04135 or pvc:G3341_09035 or ppu:PP_1914 or amag:I533_04885 or idi:CWC33_10415 or pmq:PM3016_3898 or pre:PCA10_35180 or dwd:DSCW_59060 or ppuh:B479_12060 or pfib:PI93_003135 or ppuh:B479_07205 or mvc:MSVAZ_2437 or mrd:Mrad2831_0334 or ppuh:B479_03415 or pagh:NIES204_35430 or bts:Btus_0756 or thet:F1847_01145 or mrm:A7982_02033.
- Hexanoyl-ACP + H+ + Malonyl-acyl-carrierprotein- ⇌ CO2 + 3-oxooctanoyl-acp + ACP in the cytosol. 3-oxo-octanoyl-[acyl-carrier protein] synthase (EC 2.3.1.179, 2.3.1.180, 2.3.1.41), encoded by lpav:PLANPX_0039 or ppuh:B479_07490 or ppuh:B479_12045 or ppt:PPS_3574 or snr:SNOUR_18690 or ppuh:B479_12050.
- (R)-3-Hydroxyoctanoyl-[acyl-carrier protein] + NADP ⇌ 3-oxooctanoyl-acp + NADPH + H+ in the cytosol. (3R)-3-Hydroxyoctanoyl-[acyl-carrier-protein]:NADP+ oxidoreductase (EC 1.1.1.100, 2.3.1.85, 2.3.1.86), encoded by bli:BL03119 or bsd:BLASA_2571 or acit:HPK19_04135 or pvc:G3341_09035 or ppu:PP_1914 or amag:I533_04885 or idi:CWC33_10415 or pmq:PM3016_3898 or pre:PCA10_35180 or dwd:DSCW_59060 or ppuh:B479_12060 or pfib:PI93_003135 or ppuh:B479_07205 or mvc:MSVAZ_2437 or mrd:Mrad2831_0334 or ppuh:B479_03415 or pagh:NIES204_35430 or bts:Btus_0756 or thet:F1847_01145 or mrm:A7982_02033.
- Acetyl-ACP + Malonyl-acyl-carrierprotein- ⇌ CO2 + Acetoacetyl-ACP + ACP in the cytosol. Acetoacetyl-[Acyl-Carrier Protein] Synthase (EC 2.3.1.179, 2.3.1.180, 2.3.1.41), encoded by lpav:PLANPX_0039 or ppuh:B479_07490 or ppuh:B479_12045 or ppt:PPS_3574 or snr:SNOUR_18690 or ppuh:B479_12050.
- (R)-3-Hydroxybutanoyl-[acyl-carrier protein] + NADP ⇌ Acetoacetyl-ACP + NADPH in the cytosol. (3R)-3-Hydroxybutanoyl-[acyl-carrier protein]:NADP+ oxidoreductase (EC 1.1.1.100, 2.3.1.85, 2.3.1.86), encoded by bli:BL03119 or bsd:BLASA_2571 or acit:HPK19_04135 or pvc:G3341_09035 or ppu:PP_1914 or amag:I533_04885 or idi:CWC33_10415 or pmq:PM3016_3898 or pre:PCA10_35180 or dwd:DSCW_59060 or ppuh:B479_12060 or pfib:PI93_003135 or ppuh:B479_07205 or mvc:MSVAZ_2437 or mrd:Mrad2831_0334 or ppuh:B479_03415 or pagh:NIES204_35430 or bts:Btus_0756 or thet:F1847_01145 or mrm:A7982_02033.
- Decanoyl-ACP + Malonyl-acyl-carrierprotein- ⇌ CO2 + 3-oxododecanoyl-acp + ACP in the cytosol. 3-oxo-dodecanoyl-[acyl-carrier protein] synthase (EC 2.3.1.179, 2.3.1.180, 2.3.1.41), encoded by lpav:PLANPX_0039 or ppuh:B479_07490 or ppuh:B479_12045 or ppt:PPS_3574 or snr:SNOUR_18690 or ppuh:B479_12050.
- D-3-Hydroxydodecanoyl-[acp] + NADP ⇌ 3-oxododecanoyl-acp + NADPH in the cytosol. 3-Oxo-Dodecanoyl-[Acyl-Carrier Protein] Reductase (EC 1.1.1.100, 2.3.1.85, 2.3.1.86), encoded by bli:BL03119 or bsd:BLASA_2571 or acit:HPK19_04135 or pvc:G3341_09035 or ppu:PP_1914 or amag:I533_04885 or idi:CWC33_10415 or pmq:PM3016_3898 or pre:PCA10_35180 or dwd:DSCW_59060 or ppuh:B479_12060 or pfib:PI93_003135 or ppuh:B479_07205 or mvc:MSVAZ_2437 or mrd:Mrad2831_0334 or ppuh:B479_03415 or pagh:NIES204_35430 or bts:Btus_0756 or thet:F1847_01145 or mrm:A7982_02033.
- hexadecanoyl-acp + H+ + Malonyl-acyl-carrierprotein- ⇌ 3-Oxostearoyl-[acp] + CO2 + ACP in the cytosol. 3-Oxoacyl-[Acyl-Carrier-Protein] Synthase Homolog (EC 2.3.1.-, 2.3.1.179, 2.3.1.41), encoded by lpav:PLANPX_0039 or ppuh:B479_07490 or ppuh:B479_12045 or ppt:PPS_3574 or snr:SNOUR_18690 or ppuh:B479_12050.
- H2O + Octanoyl-ACP ⇌ octanoate + H+ + ACP in the cytosol. Fatty-Acyl-Acp Hydrolase (N-C8:0) (EC 3.1.2.-, 3.1.2.14), encoded by ncn:BZZ01_06855.
- H2O + Decanoyl-ACP ⇌ Decanoate + H+ + ACP in the cytosol. Fatty-Acyl-Acp Hydrolase (N-C10:0) (EC 3.1.2.-, 3.1.2.14), encoded by ncn:BZZ01_06855.
- H2O + Dodecanoyl-ACP ⇌ ddca + H+ + ACP in the cytosol. 3.1.2.21-RXN (EC 3.1.2.14), encoded by ncn:BZZ01_06855.
- ATP + CoA + Palmitate → PPi + AMP + H+ + Palmitoyl-CoA in the cytosol. Acyl-Coenzyme A Ligase (EC 6.2.1.3), encoded by gej:A0V43_07685 or acx:Achr_14370 or pmon:X969_19010 or mcub:MCBB_2097 or bgm:CAL15_20670 or dps:DP0555 or mara:D0851_13905 or ppt:PPS_3895 or vbo:CKY39_24365.
- H2CO3 + ATP + Acetyl-CoA → ADP + Phosphate + H+ + Malonyl-CoA in the cytosol. ACCOACr (EC 6.4.1.2), encoded by ppuh:B479_03305 or ppuh:B479_06090 or ppt:PPS_1583 or ppt:PPS_0555 or rsd:TGRD_492.
- (R)-3-Hydroxyoctanoyl-[acyl-carrier protein] ⇌ (2E)-Octenoyl-[acp] + H2O in the cytosol. Fatty-Acid Synthase (EC 2.3.1.85, 2.3.1.86, 4.2.1.58), encoded by ppt:PPS_1197 or ppu:PP_4174.
- NAD + Octanoyl-ACP ⇌ NADH + H+ + (2E)-Octenoyl-[acp] in the cytosol. Trans Oct-2-Enoyl-[Acp] Reductase (EC 1.3.1.9, 2.3.1.86), encoded by ppuh:B479_22445.
- D-3-Hydroxyhexanoyl-[acp] ⇌ (2E)-Hexenoyl-[acp] + H2O in the cytosol. Fatty-Acid Synthase (EC 2.3.1.85, 2.3.1.86, 4.2.1.58), encoded by ppt:PPS_1197 or ppu:PP_4174.
- NAD + Hexanoyl-ACP ⇌ NADH + H+ + (2E)-Hexenoyl-[acp] in the cytosol. Trans Hex-2-Enoyl-[Acp]-Reductase (EC 1.3.1.9, 2.3.1.86), encoded by ppuh:B479_22445.
- (R)-3-Hydroxydecanoyl-[acyl-carrier protein] ⇌ (2E)-Decenoyl-[acp] + H2O + H+ in the cytosol. Fatty-Acid Synthase (EC 2.3.1.85, 2.3.1.86, 4.2.1.58), encoded by ppt:PPS_1197 or ppu:PP_4174.
- (2E)-Decenoyl-[acp] ⇌ cis-3-Decenoyl-[acyl-carrier protein] in the cytosol. decenoyl-[acyl-carrier-protein] delta2-trans-delta3-cis-isomerase (EC 5.3.3.14), encoded by ppu:PP_4174.
- NAD + Decanoyl-ACP ⇌ NADH + 2 H+ + (2E)-Decenoyl-[acp] in the cytosol. 2enoyl-acp reductase (c10:0) (EC 1.3.1.9, 2.3.1.86), encoded by ppuh:B479_22445.
- (R)-3-Hydroxybutanoyl-[acyl-carrier protein] ⇌ But-2-enoyl-[acyl-carrier protein] + H2O in the cytosol. Crotonoyl-[Acyl-Carrier-Protein] Hydratase (EC 4.2.1.58), encoded by ppt:PPS_1197 or ppu:PP_4174.
- NAD + Butyryl-ACP ⇌ NADH + 2 H+ + But-2-enoyl-[acyl-carrier protein] in the cytosol. 2enoyl-acp reductase (c4:0) (EC 1.3.1.9, 2.3.1.86), encoded by ppuh:B479_22445.
- D-3-Hydroxydodecanoyl-[acp] ⇌ (2E)-Dodecenoyl-[acp] + H2O in the cytosol. Fatty-Acid Synthase (EC 2.3.1.85, 2.3.1.86, 4.2.1.58), encoded by ppt:PPS_1197 or ppu:PP_4174.
- NAD + Dodecanoyl-ACP ⇌ NADH + 2 H+ + (2E)-Dodecenoyl-[acp] in the cytosol. Trans Dodec-2-Enoyl-[Acp] Reductase (EC 1.3.1.9, 2.3.1.86), encoded by ppuh:B479_22445.
- HMA ⇌ (2E)-Tetradecenoyl-[acp] + H2O in the cytosol. Fatty-Acid Synthase (EC 2.3.1.85, 2.3.1.86, 4.2.1.59), encoded by ppt:PPS_1197 or ppu:PP_4174.
- NAD + Myristoyl-ACP ⇌ NADH + 2 H+ + (2E)-Tetradecenoyl-[acp] in the cytosol. C-acyltransferase(decarboxylating, oxoacyl- and enoyl-reducing) (EC 1.3.1.9, 2.3.1.86), encoded by ppuh:B479_22445.
- 2 H+ + R-3-hydroxypalmitoyl-acyl-carrierprotein- ⇌ (2E)-Hexadecenoyl-[acp] + H2O in the cytosol. Fatty-Acid Synthase (EC 2.3.1.85, 2.3.1.86, 4.2.1.61), encoded by ppt:PPS_1197 or ppu:PP_4174.
- NAD + hexadecanoyl-acp ⇌ NADH + H+ + (2E)-Hexadecenoyl-[acp] in the cytosol. 2enoyl-acp reductase (c16:0) (EC 1.3.1.9, 2.3.1.86), encoded by ppuh:B479_22445.